# Porphyrin metabolism - Aggregatibacter actinomycetemcomitans HK1651
KEGG pathway aah00860
Organism: Aggregatibacter actinomycetemcomitans HK1651 (Prokaryotes > Bacteria > other Gammaproteobacteria > Aggregatibacter)
The steps and any description are KEGG's general ones. This genome's genes are matched to them by orthology.
Class: Metabolism > Metabolism of cofactors and vitamins

Heme biosynthesis, plants and bacteria, glutamate => heme (module M00121, complete in this genome)
Step 1: L-Glutamate => L-Glutamyl-tRNA(Glu). tRNA(Glu) + L-Glutamate + ATP <=> L-Glutamyl-tRNA(Glu) + Diphosphate + AMP (R05578, EC 6.1.1.17). Catalysed by glutamyl-tRNA synthetase: CF65_00214.
Step 2: L-Glutamyl-tRNA(Glu) => (S)-4-Amino-5-oxopentanoate. L-Glutamyl-tRNA(Glu) + NADPH + H+ <=> (S)-4-Amino-5-oxopentanoate + tRNA(Glu) + NADP+ (R04109, EC 1.2.1.70). Catalysed by glutamyl-tRNA reductase: CF65_01879.
Step 3: (S)-4-Amino-5-oxopentanoate => 5-Aminolevulinate. 5-Aminolevulinate <=> (S)-4-Amino-5-oxopentanoate (R02272, EC 5.4.3.8). Catalysed by glutamate-1-semialdehyde 2,1-aminomutase: CF65_02425.
Step 4: 5-Aminolevulinate => Porphobilinogen. 2 5-Aminolevulinate <=> Porphobilinogen + 2 H2O (R00036, EC 4.2.1.24). Catalysed by porphobilinogen synthase: CF65_01151.
Step 5: Porphobilinogen => Hydroxymethylbilane. 4 Porphobilinogen + H2O <=> Hydroxymethylbilane + 4 Ammonia (R00084, EC 2.5.1.61). Catalysed by hydroxymethylbilane synthase: CF65_00957.
Step 6: Hydroxymethylbilane => Uroporphyrinogen III. Hydroxymethylbilane <=> Uroporphyrinogen III + H2O (R03165, EC 4.2.1.75). Catalysed by uroporphyrinogen-III synthase: CF65_00954.
Step 7: Uroporphyrinogen III => Coproporphyrinogen III. Uroporphyrinogen III <=> Coproporphyrinogen III + 4 CO2 (R03197, EC 4.1.1.37). Catalysed by uroporphyrinogen decarboxylase: CF65_00970.
Step 8: Coproporphyrinogen III => Protoporphyrinogen IX. Coproporphyrinogen III + 2 S-Adenosyl-L-methionine <=> Protoporphyrinogen IX + 2 CO2 + 2 L-Methionine + 2 5'-Deoxyadenosine (R06895, EC 1.3.98.3). Catalysed by oxygen-independent coproporphyrinogen III oxidase: CF65_00194.
Step 9: Protoporphyrinogen IX => Protoporphyrin. Protoporphyrinogen IX + 3 Quinone <=> Protoporphyrin + 3 Hydroquinone (R09489, EC 1.3.5.3). Catalysed by menaquinone-dependent protoporphyrinogen oxidase: CF65_01259.
Step 10: Protoporphyrin => Heme. Protoporphyrin + Fe2+ <=> Heme + 2 H+ (R00310, EC 4.98.1.1). Catalysed by protoporphyrin/coproporphyrin ferrochelatase: CF65_02461.

Further reactions
  Uroporphyrinogen III => Precorrin 2. 2 S-Adenosyl-L-methionine + Uroporphyrinogen III <=> 2 S-Adenosyl-L-homocysteine + Precorrin 2 (R03194, EC 2.1.1.107). Catalysed by uroporphyrin-III C-methyltransferase: CF65_00953.
  Coproporphyrin III => Fe-coproporphyrin III. Fe-coproporphyrin III + 2 H+ <=> Coproporphyrin III + Fe2+ (R11329, EC 4.99.1.9). Catalysed by protoporphyrin/coproporphyrin ferrochelatase: CF65_02461.
  Uroporphyrinogen I => Coproporphyrinogen I. Uroporphyrinogen I <=> Coproporphyrinogen I + 4 CO2 (R04972, EC 4.1.1.37). Catalysed by uroporphyrinogen decarboxylase: CF65_00970.

Modules complete in this genome
  Heme biosynthesis, plants and bacteria, glutamate => heme (M00121)
